iCW773_gpr_uniprot (tibbdc/ecCGL1): Citric Acid Cycle
Organism: Corynebacterium glutamicum ATCC 13032
13 reactions and 16 genes.
The model file names no subsystems; reactions are grouped by the subsystem or pathway that their identifiers have in BiGG, VMH, KEGG or MetaCyc, so a group may be only a fragment of its pathway.

- 2-Demethylmenaquinol 8 + Fumarate → 2-Demethylmenaquinone 8 + Succinate in the cytosol. fumarate reductase (EC 1.3.99.1), encoded by Cgl0371 and CGL_RS01900.
- Fumarate + H2O ⇌ L-Malate in the cytosol. fumarase (EC 4.2.1.2), encoded by Cgl1010.
- L-Malate + Nicotinamide adenine dinucleotide ⇌ H+ + Nicotinamide adenine dinucleotide - reduced + Oxaloacetate in the cytosol. malate dehydrogenase (EC 1.1.1.37), encoded by CGL_RS11800.
- Acetyl-CoA + H2O + Oxaloacetate → Citrate + Coenzyme A + H+ in the cytosol. citrate synthase (EC 2.3.3.1), encoded by CGL_RS03475 or CGL_RS04170.
- Citrate ⇌ cis-Aconitate + H2O in the cytosol. aconitase (half-reaction A, Citrate hydro-lyase) (EC 4.2.1.3), encoded by can.
- cis-Aconitate + H2O ⇌ Isocitrate in the cytosol. aconitase (half-reaction B, Isocitrate hydro-lyase) (EC 4.2.1.3), encoded by can.
- Isocitrate + Nicotinamide adenine dinucleotide phosphate → 2-Oxoglutarate + CO2 + Nicotinamide adenine dinucleotide phosphate - reduced in the cytosol. isocitrate dehydrogenase (NADP) (EC 1.1.1.42), encoded by CGL_RS03315.
- 2-Oxoglutarate + Coenzyme A + Nicotinamide adenine dinucleotide → CO2 + Nicotinamide adenine dinucleotide - reduced + Succinyl-CoA in the cytosol. 2-Oxoglutarate dehydrogenase (EC 1.2.4.2), encoded by CGL_RS05635 and lpdA and sucB and aceE.
- ADP + Phosphate + Succinyl-CoA → ATP + Coenzyme A + Succinate in the cytosol. succinyl-CoA synthetase (ADP-forming) (EC 6.2.1.5), encoded by sucC and sucD.
- Citrate → Acetate + Oxaloacetate in the cytosol. Citrate lyase (EC 4.1.3.6), encoded by CGL_RS04335.
- L-Malate + Ubiquinone-8 → Oxaloacetate + Ubiquinol-8 in the cytosol. Malate dehydrogenase (ubiquinone 8 as acceptor) (EC 1.1.5.4), encoded by mqo.
- L-Malate + Menaquinone 8 → Menaquinol 8 + Oxaloacetate in the cytosol. Malate dehydrogenase (menaquinone 8 as acceptor) (EC 1.1.5.4), encoded by CGL_RS11800.
- Fumarate + Menaquinol 8 → Menaquinone 8 + Succinate in the cytosol. fumarate reductase (EC 1.3.99.1), encoded by Cgl0371 and CGL_RS01900.